One subsystem of Path2Models BMID000000142392, a genome-scale metabolic model of Borrelia burgdorferi (strain N40): 5 reactions and 5 genes.
The model assigns no subsystems; reactions are grouped by the KEGG pathway of their KEGG reaction, so a group may be only a fragment of its pathway. Arrows are two-way because the pipeline did not curate directions.

reaction | equation | compartment | EC | gene rule | PMID
Acetyl-CoA:acetyl-CoA C-acetyltransferase | CoA + acetoacetyl-CoA(4-) <-> 2 acetyl-CoA(4-) | intracellular | 2.3.1.16, 2.3.1.9 | BbuN40_0109 | -
glycerone-phosphate phosphate-lyase (methylglyoxal-forming) | methylglyoxal + phosphate <-> glycerone phosphate | intracellular | 4.2.3.3 | BbuN40_0364 | -
ATP:propanoate phosphotransferase | ATP + propionate <-> propanoyl phosphate + ADP | intracellular | 2.7.2.1, 2.7.2.15 | BbuN40_0622 | -
propanoyl-CoA:phosphate propanoyltransferase | CoA + propanoyl phosphate <-> propionyl-CoA(4-) + phosphate | intracellular | 2.3.1.8, 2.3.1.n10 | BbuN40_0589 | -
2-Hydroxybutyrate:NAD+ oxidoreductase | H(+) + NADH(2-) + 2-oxobutanoate <-> 2-hydroxybutyrate + NAD(+) | intracellular | 1.1.1.27 | BbuN40_0087 | -

Genes: BbuN40_0109, BbuN40_0364, BbuN40_0589, BbuN40_0622, BbuN40_0087

Subsystem: Propanoate metabolism